Steroid degradation in Janthinobacterium sp. (strain Marseille)
Subsystem of Path2Models BMID000000140217, a genome-scale metabolic model of Janthinobacterium sp. (strain Marseille). It holds 6 reactions and 1 gene.
The model assigns no subsystems; reactions are grouped by the KEGG pathway of their KEGG reaction, so a group may be only a fragment of its pathway. Arrows are two-way because the pipeline did not curate directions.

- H2O + 3-Hydroxy-5,9,17-trioxo-4,5:9,10-disecoandrosta-1(10),2-dien-4-oate <=> H(+) + 2-Hydroxy-cis-hex-2,4-dienoate + 9,17-dioxo-1,2,3,4,10,19-hexanorandrostan-5-oate in the intracellular. 4,5:9,10-diseco-3-hydroxy-5,9,17-trioxoandrosta-1(10),2-diene-4-oate hydrolase ( (2Z,4Z)-2-hydroxyhexa-2,4-dienoate-forming) (EC 3.7.1.17), no gene assigned.
- H(+) + 3-Hydroxy-5,9,17-trioxo-4,5:9,10-disecoandrosta-1(10),2-dien-4-oate <=> 3,4-dihydroxy-9,10-secoandrosta-1,3,5(10)-triene-9,17-dione + dioxygen in the intracellular. 3,4-Dihydroxy-9,10-secoandrosta-1,3,5(10)-triene-9,17-dione:oxygen 4,5-oxidoreductase (decyclizing) (EC 1.13.11.25), no gene assigned.
- H(+) + H2O + 3,4-dihydroxy-9,10-secoandrosta-1,3,5(10)-triene-9,17-dione + flavin mononucleotide <=> FMNH2 + dioxygen + 3-hydroxy-9,10-secoandrosta-1,3,5(10)-triene-9,17-dione in the intracellular. 3-hydroxy-9,10-secoandrosta-1,3,5(10)-triene-9,17-dione,FMNH2:oxygen oxidoreductase (EC 1.14.14.12), no gene assigned.
- 3-hydroxy-9,10-secoandrosta-1,3,5(10)-triene-9,17-dione <=> 9alpha-hydroxyandrosta-1,4-diene-3,17-dione in the intracellular. R09885, no gene assigned.
- H2O + 9alpha-hydroxyandrosta-1,4-diene-3,17-dione + NAD(+) <=> H(+) + NADH(2-) + androsta-1,4-diene-3,17-dione + dioxygen in the intracellular. androsta-1,4-diene-3,17-dione,NADH:oxygen oxidoreductase (9alpha-hydroxylating) (EC 1.14.13.142), encoded by MetaCyc_GJ8U_1710_MONOMER.
- androstenedione + an oxidized electron acceptor <=> AH2 + androsta-1,4-diene-3,17-dione in the intracellular. androstenedione:acceptor Delta1-oxidoreductase (EC 1.3.99.4), no gene assigned.